De Novo Triacylglycerol Biosynthesis TG(20:1(11Z)/22:5(4Z,7Z,10Z,13Z,16Z)/20:3(8Z,11Z,14Z)) (SMP0034499, PW035401)

Organism: Homo sapiens
Category: Metabolic

Description:
A triglyceride (TG, triacylglycerol, TAG, or triacylglyceride) is an ester derived from glycerol and three fatty acids. Triglycerides are the main constituents of body fat in humans and other animals, as well as vegetable fat. They are also present in the blood to enable the bidirectional transference of adipose fat and blood glucose from the liver, and are a major component of human skin oils. (Wikipedia) De novo biosynthesis of triglycerides is also known as the phosphatidic acid pathway, and it is mainly associated with the liver and adipose tissue. All membrane-localized enzymes are coloured dark green in the image. First, dihydroxyacetone phosphate (or glycerone phosphate) from glycolysis is used by the cytosolic enzyme glycerol-3-phosphate dehydrogenase [NAD(+)] to synthesize sn-glycerol 3-phosphate. Second, the mitochondrial outer membrane enzyme glycerol-3-phosphate acyltransferase esterifies an acyl-group to the sn-1 position of sn-glycerol 3-phosphate to form 1-acyl-sn-glycerol 3-phosphate (lysophosphatidic acid or LPA). The next three steps are localized to the endoplasmic reticulum membrane. The enzyme 1-acyl-sn-glycerol-3-phosphate acyltransferase converts LPA into phosphatidic acid (1,2-diacyl-sn-glycerol 3-phosphate) by esterifying an acyl-group to the sn-2 position of the glycerol backbone. Next, magnesium-dependent phosphatidate phosphatase catalyzes the conversion of phosphatidic acid into diacylglycerol. Last, the enzyme diacylglycerol O-acyltransferase synthesizes triacylglycerol from diacylglycerol and a fatty acyl-CoA.

Proteins:
Glycerol-3-phosphate acyltransferase 1, mitochondrial (GPAM, Q9HCL2); Glycerol-3-phosphate dehydrogenase [NAD(+)], cytoplasmic (GPD1, P21695); 1-acyl-sn-glycerol-3-phosphate acyltransferase alpha (AGPAT1, Q99943); Diacylglycerol O-acyltransferase 1 (DGAT1, O75907); Phosphatidate phosphatase LPIN1 (LPIN1, Q14693)

Metabolites:
Coenzyme A; DG(20:1(11Z)/22:5(4Z,7Z,10Z,13Z,16Z)/0:0); Dihomo-gamma-Linolenoyl-CoA; Dihydroxyacetone phosphate; Glycerol 3-phosphate; Gondoyl-CoA; Hydrogen Ion; LPA(20:1(11Z)/0:0); NAD; NADH; Osbondoyl-CoA; PA(20:1(11Z)/22:5(4Z,7Z,10Z,13Z,16Z)); Phosphate; TG(20:1(11Z)/22:5(4Z,7Z,10Z,13Z,16Z)/20:3(8Z,11Z,14Z)); Water

Reactions:
1. NADH + Dihydroxyacetone phosphate + Hydrogen Ion => NAD + Glycerol 3-phosphate; catalyst: Glycerol-3-phosphate dehydrogenase [NAD(+)], cytoplasmic (GPD1)
2. Gondoyl-CoA + Glycerol 3-phosphate => Coenzyme A + LPA(20:1(11Z)/0:0); catalyst: Glycerol-3-phosphate acyltransferase 1, mitochondrial (GPAM)
3. Osbondoyl-CoA + LPA(20:1(11Z)/0:0) => Coenzyme A + PA(20:1(11Z)/22:5(4Z,7Z,10Z,13Z,16Z)); catalyst: 1-acyl-sn-glycerol-3-phosphate acyltransferase alpha (AGPAT1)
4. Water + PA(20:1(11Z)/22:5(4Z,7Z,10Z,13Z,16Z)) => DG(20:1(11Z)/22:5(4Z,7Z,10Z,13Z,16Z)/0:0) + Phosphate; catalyst: Phosphatidate phosphatase LPIN1 (LPIN1)
5. DG(20:1(11Z)/22:5(4Z,7Z,10Z,13Z,16Z)/0:0) + Dihomo-gamma-Linolenoyl-CoA => Coenzyme A + TG(20:1(11Z)/22:5(4Z,7Z,10Z,13Z,16Z)/20:3(8Z,11Z,14Z)); catalyst: Diacylglycerol O-acyltransferase 1 (DGAT1)

Linked pathways:
Glycolysis via Dihydroxyacetone phosphate

References:
PMID 18238778, PMID 21873652, PMID 16214399, PMID 8944226, PMID 24549054, PMID 7772607, PMID 14702039, PMID 17974005